AGORA2 Finegoldia magna SY403409CC001050417: Vitamin B2 metabolism
Organism: Finegoldia magna SY403409CC001050417
3 reactions and 2 genes.

1. GTP diphosphokinase, EC 2.7.6.5
   ATP + GTP -> AMP + Guanosine 3-diphosphate 5-triphosphate + proton  (cytosol)
   Genes: HMPREF9489_RS08435

2. Riboflavin Kinase, EC 2.7.1.26
   ATP + Riboflavin -> ADP + FMN + proton  (cytosol)
   Genes: 866779.4.1397_17_19.peg

3. FMN Adenylyltransferase, EC 2.7.7.2
   ATP + FMN + proton -> Flavin adenine dinucleotide oxidized + Diphosphate  (cytosol)
   Genes: 866779.4.1397_17_19.peg

Genes: 866779.4.1397_17_19.peg, HMPREF9489_RS08435